Pathway: Arginine biosynthesis - Mycolicibacterium smegmatis INHR1
KEGG pathway msn00220
Organism: Mycolicibacterium smegmatis INHR1 (Prokaryotes > Bacteria > Actinomycetota > Mycolicibacterium)
Projected from a reference pathway through KEGG orthologs, so not all of it need apply to this organism.
Class: Metabolism > Amino acid metabolism

Ornithine biosynthesis, glutamate => ornithine (module M00028, complete in this genome):
(1) L-Glutamate => N-Acetyl-L-glutamate. Acetyl-CoA + L-Glutamate <=> CoA + N-Acetyl-L-glutamate (R00259, EC 2.3.1.1). Catalysed by amino-acid N-acetyltransferase: LI99_13390; glutamate N-acetyltransferase / amino-acid N-acetyltransferase: LI99_18760; N-acetylglutamate synthase: LI99_04135.
(2) N-Acetyl-L-glutamate => N-Acetyl-L-glutamate 5-phosphate. ATP + N-Acetyl-L-glutamate <=> ADP + N-Acetyl-L-glutamate 5-phosphate (R02649, EC 2.7.2.8). Catalysed by acetylglutamate kinase: LI99_18755.
(3) N-Acetyl-L-glutamate 5-phosphate => N-Acetyl-L-glutamate 5-semialdehyde. N-Acetyl-L-glutamate 5-semialdehyde + Orthophosphate + NADP+ <=> N-Acetyl-L-glutamate 5-phosphate + NADPH + H+ (R03443, EC 1.2.1.38). Catalysed by N-acetyl-gamma-glutamyl-phosphate reductase: LI99_18765.
(4) N-Acetyl-L-glutamate 5-semialdehyde => N-Acetylornithine. N-Acetylornithine + 2-Oxoglutarate <=> N-Acetyl-L-glutamate 5-semialdehyde + L-Glutamate (R02283, EC 2.6.1.11). Catalysed by acetylornithine/N-succinyldiaminopimelate aminotransferase: LI99_18750.
(5) N-Acetylornithine => L-Ornithine. N-Acetylornithine + H2O <=> Acetate + L-Ornithine (R00669, EC 3.5.1.16). Catalysed by acetylornithine deacetylase: LI99_12405, LI99_16910. Alternatively: N-Acetylornithine + L-Glutamate <=> L-Ornithine + N-Acetyl-L-glutamate (R02282, EC 2.3.1.35). Catalysed by glutamate N-acetyltransferase / amino-acid N-acetyltransferase: LI99_18760.

Ornithine-ammonia cycle (module M00978, complete in this genome):
(1) Ammonia => L-Glutamine. ATP + L-Glutamate + Ammonia <=> ADP + Orthophosphate + L-Glutamine (R00253, EC 6.3.1.2). Catalysed by glutamine synthetase: LI99_05550, LI99_12915, LI99_17730, LI99_19020, LI99_21270, LI99_21290, LI99_26565, LI99_30960, LI99_33085.
(2) L-Glutamine => Carbamoyl phosphate. 2 ATP + L-Glutamine + HCO3- + H2O <=> 2 ADP + Orthophosphate + L-Glutamate + Carbamoyl phosphate (R00575, EC 6.3.5.5). Catalysed by carbamoyl-phosphate synthase large subunit: carB (LI99_15170); carbamoyl-phosphate synthase small subunit: LI99_15165.
(3) Carbamoyl phosphate => L-Citrulline. Carbamoyl phosphate + L-Ornithine <=> Orthophosphate + L-Citrulline (R01398, EC 2.1.3.3). Catalysed by ornithine carbamoyltransferase: LI99_18745.
(4) L-Citrulline => N-(L-Arginino)succinate. ATP + L-Citrulline + L-Aspartate <=> AMP + Diphosphate + N-(L-Arginino)succinate (R01954, EC 6.3.4.5). Catalysed by argininosuccinate synthase: LI99_18735.
(5) N-(L-Arginino)succinate => L-Arginine. N-(L-Arginino)succinate <=> Fumarate + L-Arginine (R01086, EC 4.3.2.1). Catalysed by argininosuccinate lyase: LI99_18730.
(6) L-Arginine => CO2 + Ammonia. L-Arginine + 2 H2O <=> L-Ornithine + CO2 + 2 Ammonia (R13308, EC 3.5.3.27). Catalysed by arginine dihydrolase: LI99_07050.

Further reactions:
  N-Acetyl-L-citrulline => L-Citrulline. N-Acetyl-L-citrulline + H2O <=> Acetate + L-Citrulline (R09107, EC 3.5.1.16). Catalysed by acetylornithine deacetylase: LI99_12405, LI99_16910.
  L-Glutamate <=> Ammonia. L-Glutamate + NAD+ + H2O <=> 2-Oxoglutarate + Ammonia + NADH + H+ (R00243, EC 1.4.1.2). Catalysed by glutamate dehydrogenase: LI99_23240, LI99_31015.
  L-Glutamate <=> Ammonia. L-Glutamate + NADP+ + H2O <=> 2-Oxoglutarate + Ammonia + NADPH + H+ (R00248, EC 1.4.1.4). Catalysed by glutamate dehydrogenase (NADP+): LI99_26900.
  L-Arginine <=> L-Citrulline. L-Arginine + H2O <=> L-Citrulline + Ammonia (R00552, EC 3.5.3.6). Catalysed by arginine deiminase: LI99_07025, LI99_26935.
  L-Glutamine => Ammonia. L-Glutamine + H2O <=> L-Glutamate + Ammonia (R00256, EC 3.5.1.2, 6.3.5.5). Catalysed by glutaminase: LI99_18975; carbamoyl-phosphate synthase large subunit: carB; carbamoyl-phosphate synthase small subunit: LI99_15165; phosphoribosylformylglycinamidine synthase subunit PurQ / glutaminase: LI99_28840.
  Urea <=> Urea-1-carboxylate. ATP + Urea + HCO3- <=> ADP + Orthophosphate + Urea-1-carboxylate (R00774, EC 6.3.4.6). Catalysed by urea/guanidine carboxylase: LI99_10890.
  Urea-1-carboxylate => CO2. Urea-1-carboxylate + H2O <=> 2 CO2 + 2 Ammonia (R00005, EC 3.5.1.54). Catalysed by allophanate hydrolase: LI99_10895.
  Urea => Ammonia + HCO3-. Urea + 2 H2O <=> HCO3- + 2 Ammonia (R13420, EC 3.5.1.5). Catalysed by urease subunit alpha: ureC (LI99_05440), ureC (LI99_18030); urease subunit beta: ureB (LI99_18035); urease subunit gamma: LI99_18040; urease subunit gamma/beta: LI99_05435.
  2-Oxoglutarate => L-Glutamate. L-Alanine + 2-Oxoglutarate <=> Pyruvate + L-Glutamate (R00258, EC 2.6.1.2). Catalysed by alanine-synthesizing transaminase: LI99_03415.

Modules complete in this genome:
  Ornithine biosynthesis, glutamate => ornithine (M00028)
  Arginine biosynthesis, ornithine => arginine (M00844)
  Ornithine-ammonia cycle (M00978)
